Path2Models BMID000000141872: Citrate cycle (TCA cycle)
Organism: Burkholderia sp. YI23
25 reactions and 50 genes.
The model assigns no subsystems; reactions are grouped by the KEGG pathway of their KEGG reaction, so a group may be only a fragment of its pathway. Arrows are two-way because the pipeline did not curate directions.

1. oxalosuccinate carboxy-lyase (2-oxoglutarate-forming) (MNXR5404_i), EC 1.1.1.41, 1.1.1.42, 4.1.1.-
   H(+) + oxalatosuccinate(3-) <=> CO(2) + 2-oxoglutarate  (intracellular)
   Genes: BYI23_A005350 or BYI23_B013880
   KEGG R00268

2. R00621 (MNXR59171_i), EC 1.2.4.2
   2 H(+) + 2-oxoglutarate + Thiamine diphosphate <=> CO(2) + 3-Carboxy-1-hydroxypropyl-ThPP  (intracellular)
   Genes: BYI23_A016190 or BYI23_B002030 or BYI23_A009060 or BYI23_A016170 or BYI23_A016180 or BYI23_B014740 or BYI23_D010890
   KEGG R00621

3. R03316 (MNXR59473_i), EC 1.2.4.2
   [Dihydrolipoyllysine-residue succinyltransferase] S-succinyldihydrolipoyllysine + Thiamine diphosphate <=> 3-Carboxy-1-hydroxypropyl-ThPP + Enzyme N6-(lipoyl)lysine  (intracellular)
   Genes: BYI23_A016190 or BYI23_B002030 or BYI23_A009060 or BYI23_A016170 or BYI23_A016180 or BYI23_B014740 or BYI23_D010890
   KEGG R03316

4. R03270 (MNXR59470_i), EC 1.2.4.1
   H(+) + [Dihydrolipoyllysine-residue acetyltransferase] S-acetyldihydrolipoyllysine + Thiamine diphosphate <=> 2-Hydroxyethyl-ThPP + Enzyme N6-(lipoyl)lysine  (intracellular)
   Genes: BYI23_A009040 or BYI23_B003530 or BYI23_D011410 or BYI23_D011420 or BYI23_A009050 or BYI23_A009060 or BYI23_A016170 or BYI23_B014740 or BYI23_D010890 or BYI23_D011430
   KEGG R03270

5. pyruvate:thiamin diphosphate acetaldehydetransferase (decarboxylating) (MNXR59103_i), EC 1.2.4.1, 2.2.1.6, 4.1.1.1
   H(+) + H(+) + pyruvate + Thiamine diphosphate <=> CO(2) + 2-Hydroxyethyl-ThPP  (intracellular)
   Genes: BYI23_A009040 or BYI23_B003530 or BYI23_D011410 or BYI23_D011420 or BYI23_A017800 or BYI23_A017810 or BYI23_A026380 or BYI23_B002040 or BYI23_C006860 or BYI23_C007100 or BYI23_A009050 or BYI23_A009060 or BYI23_A016170 or BYI23_B014740 or BYI23_D010890 or BYI23_D011430
   KEGG R00014

6. GTP:oxaloacetate carboxy-lyase (adding GTP;phosphoenolpyruvate-forming) (MNXR55831_i), EC 4.1.1.32
   H(+) + oxaloacetate + GTP <=> CO(2) + GDP(2-) + phosphoenolpyruvate  (intracellular)
   Genes: BYI23_A000150 or BYI23_A006280
   KEGG R00431

7. ITP:oxaloacetate carboxy-lyase (adding ITP; phosphoenolpyruvate-forming) (MNXR57656_i), EC 4.1.1.32, 4.1.1.49
   H(+) + CO(2) + phosphoenolpyruvate + IDP <=> ITP(3-) + oxaloacetate  (intracellular)
   Genes: BYI23_A000150 or BYI23_A006280
   KEGG R00726

8. Succinate:CoA ligase (IDP-forming) (MNXR59181_i), EC 6.2.1.4
   H(+) + phosphate + IDP + succinyl-CoA(5-) <=> CoA + succinate(2-) + ITP(3-)  (intracellular)
   Genes: BYI23_A004520 or BYI23_A004530 or BYI23_B010420 or BYI23_B010430
   KEGG R00727

9. Succinate:CoA ligase (ADP-forming) (MNXR4958_i), EC 6.2.1.4, 6.2.1.5
   ADP + phosphate + succinyl-CoA(5-) <=> CoA + succinate(2-) + ATP  (intracellular)
   Genes: BYI23_A004520 or BYI23_A004530 or BYI23_B010420 or BYI23_B010430
   KEGG R00405

10. Succinate:CoA ligase (GDP-forming) (MNXR55927_i), EC 6.2.1.4
   H(+) + CoA + succinate(2-) + GTP <=> GDP(2-) + phosphate + succinyl-CoA(5-)  (intracellular)
   Genes: BYI23_A004520 or BYI23_A004530 or BYI23_B010420 or BYI23_B010430
   KEGG R00432

11. succinyl-CoA:enzyme N6-(dihydrolipoyl)lysine S-succinyltransferase (MNXR15076_i), EC 2.3.1.61
   dihydrolipoylprotein + succinyl-CoA(5-) <=> CoA + [Dihydrolipoyllysine-residue succinyltransferase] S-succinyldihydrolipoyllysine  (intracellular)
   Genes: BYI23_A016180 or BYI23_A009060 or BYI23_A016170 or BYI23_A016190 or BYI23_B002030 or BYI23_B014740 or BYI23_D010890
   KEGG R02570

12. 2-oxoglutarate:ferredoxin oxidoreductase (decarboxylating) (MNXR3972_i), EC 1.2.7.3
   2 H(+) + CO(2) + 2 reduced ferredoxin + succinyl-CoA(5-) <=> CoA + 2 oxidized ferredoxin + 2-oxoglutarate  (intracellular)
   Genes: BYI23_A009060 or BYI23_A016170 or BYI23_A016180 or BYI23_A016190 or BYI23_B002030 or BYI23_B014740 or BYI23_D010890
   KEGG R01197

13. Isocitrate:NAD+ oxidoreductase (decarboxylating) (MNXR31728_i), EC 1.1.1.286, 1.1.1.41
   NAD(+) + isocitrate(3-) <=> NADH(2-) + CO(2) + 2-oxoglutarate  (intracellular)
   Genes: BYI23_A005350 or BYI23_B013880
   KEGG R00709

14. pyruvate:ferredoxin 2-oxidoreductase (CoA-acetylating) (MNXR56605_i), EC 1.2.7.-, 1.2.7.1
   H(+) + CO(2) + reduced ferredoxin + acetyl-CoA(4-) <=> CoA + oxidized ferredoxin + pyruvate  (intracellular)
   Genes: BYI23_A009040 or BYI23_A009050 or BYI23_A009060 or BYI23_A016170 or BYI23_B003530 or BYI23_B014740 or BYI23_D010890 or BYI23_D011410 or BYI23_D011420 or BYI23_D011430
   KEGG R01196

15. ATP:oxaloacetate carboxy-lyase (transphosphorylating;phosphoenolpyruvate-forming) (MNXR4383_i), EC 4.1.1.49
   CO(2) + ADP + phosphoenolpyruvate <=> ATP + oxaloacetate  (intracellular)
   Genes: BYI23_A000150 or BYI23_A006280
   KEGG R00341

16. acetyl-CoA:oxaloacetate C-acetyltransferase (thioester-hydrolysing) (MNXR1298_i), EC 2.3.3.1, 2.3.3.3, 4.1.3.7
   H2O + acetyl-CoA(4-) + oxaloacetate <=> H(+) + CoA + citrate  (intracellular)
   Genes: BYI23_B011820 or BYI23_C005420 or BYI23_C006780 or BYI23_D008740 or BYI23_B011900 or BYI23_C007910 or BYI23_C007980 or BYI23_D005990 or BYI23_D006110
   KEGG R00351

17. citrate hydro-lyase (cis-aconitate-forming) (MNXR443_i), EC 4.2.1.3, 4.2.1.4
   H2O + cis-aconitate(3-) <=> citrate  (intracellular)
   Genes: BYI23_B011940 or BYI23_C008500
   KEGG R01325

18. acetyl-CoA:oxaloacetate C-acetyltransferase [(pro-S)-carboxymethyl-forming, ADP-phosphorylating] (MNXR389_i), EC 2.3.3.8, 4.1.3.6
   CoA + citrate + ATP <=> acetyl-CoA(4-) + oxaloacetate + ADP + phosphate  (intracellular)
   Genes: BYI23_B011820 or BYI23_C005420 or BYI23_C006780 or BYI23_D008740 or BYI23_B011900 or BYI23_C007910 or BYI23_C007980 or BYI23_D005990 or BYI23_D006110
   KEGG R00352

19. acetyl-CoA:enzyme N6-(dihydrolipoyl)lysine S-acetyltransferase (MNXR15075_i), EC 2.3.1.12
   dihydrolipoylprotein + acetyl-CoA(4-) <=> CoA + [Dihydrolipoyllysine-residue acetyltransferase] S-acetyldihydrolipoyllysine  (intracellular)
   Genes: BYI23_A009050 or BYI23_D011430 or BYI23_A009040 or BYI23_A009060 or BYI23_A016170 or BYI23_B003530 or BYI23_B014740 or BYI23_D010890 or BYI23_D011410 or BYI23_D011420
   KEGG R02569

20. (S)-malate:NAD+ oxidoreductase (MNXR3464_i), EC 1.1.1.299, 1.1.1.37, 1.1.1.38
   H(+) + NADH(2-) + oxaloacetate <=> NAD(+) + (S)-malate  (intracellular)
   Genes: BYI23_B011890
   KEGG R00342

21. (S)-malate hydro-lyase (fumarate-forming) (MNXR2338_i), EC 4.2.1.2
   H2O + fumarate(2-) <=> (S)-malate  (intracellular)
   Genes: BYI23_A009310 or BYI23_A019430
   KEGG R01082

22. enzyme N6-(dihydrolipoyl)lysine:NAD+ oxidoreductase (MNXR60456_i), EC 1.8.1.4
   H(+) + NADH(2-) + Enzyme N6-(lipoyl)lysine <=> dihydrolipoylprotein + NAD(+)  (intracellular)
   Genes: BYI23_A009060 or BYI23_A016170 or BYI23_B014740 or BYI23_D010890 or BYI23_A016180 or BYI23_A016190 or BYI23_B002030 or BYI23_A009040 or BYI23_A009050 or BYI23_B003530 or BYI23_D011410 or BYI23_D011420 or BYI23_D011430
   KEGG R07618

23. Succinate:ubiquinone oxidoreductase (MNXR35686_i), EC 1.3.5.1
   succinate(2-) + Ubiquinone <=> Ubiquinol + fumarate(2-)  (intracellular)
   Genes: BYI23_B011840 or BYI23_B011850 or BYI23_B011860 or BYI23_B011870 or BYI23_C007300 or BYI23_C007390 or BYI23_C009810 or BYI23_C009820 or BYI23_C009830
   KEGG R02164

24. Isocitrate:NADP+ oxidoreductase (MNXR35657_i), EC 1.1.1.42
   H(+) + oxalatosuccinate(3-) + NADPH <=> NADP(+) + isocitrate(3-)  (intracellular)
   Genes: BYI23_A005350 or BYI23_B013880
   KEGG R01899

25. isocitrate hydro-lyase (cis-aconitate-forming) (MNXR30609_i), EC 4.2.1.3
   H2O + cis-aconitate(3-) <=> isocitrate(3-)  (intracellular)
   Genes: BYI23_B011940 or BYI23_C008500
   KEGG R01900

Genes: BYI23_A009040, BYI23_B003530, BYI23_D011410, BYI23_D011420, BYI23_A017800, BYI23_A017810, BYI23_A026380, BYI23_B002040, BYI23_C006860, BYI23_C007100, BYI23_A009050, BYI23_A009060, BYI23_A016170, BYI23_B014740, BYI23_D010890, BYI23_D011430, BYI23_A016180, BYI23_A016190, BYI23_B002030, BYI23_A000150, BYI23_A006280, BYI23_A004520, BYI23_A004530, BYI23_B010420, BYI23_B010430, BYI23_A005350, BYI23_B013880, BYI23_A009310, BYI23_A019430, BYI23_B011940, BYI23_C008500, BYI23_B011820, BYI23_C005420, BYI23_C006780, BYI23_D008740, BYI23_B011900, BYI23_C007910, BYI23_C007980, BYI23_D005990, BYI23_D006110, BYI23_B011890, BYI23_B011840, BYI23_B011850, BYI23_B011860, BYI23_B011870, BYI23_C007300, BYI23_C007390, BYI23_C009810, BYI23_C009820, BYI23_C009830